# Cardiolipin Biosynthesis CL(a-13:0/14:0/18:2(9Z,11Z)/i-24:0) (SMP0675239)

Organism: Rattus norvegicus
Category: Metabolite Pathway / Metabolic
Propagated by homology from SMP0230635

## Summary
Cardiolipin (CL) is an important component of the inner mitochondrial membrane where it constitutes about 20% of the total lipid composition. It is essential for the optimal function of numerous enzymes that are involved in mitochondrial energy metabolism (Wikipedia). Cardiolipin biosynthesis occurs mainly in the mitochondria, but there also exists an alternative synthesis route for CDP-diacylglycerol that takes place in the endoplasmic reticulum. This second route may supplement this pathway. All membrane-localized enzymes are coloured dark green in the image. First, dihydroxyacetone phosphate (or glycerone phosphate) from glycolysis is used by the cytosolic enzyme glycerol-3-phosphate dehydrogenase [NAD(+)] to synthesize sn-glycerol 3-phosphate. Second, the mitochondrial outer membrane enzyme glycerol-3-phosphate acyltransferase esterifies an acyl-group to the sn-1 position of sn-glycerol 3-phosphate to form 1-acyl-sn-glycerol 3-phosphate (lysophosphatidic acid or LPA). Third, the enzyme 1-acyl-sn-glycerol-3-phosphate acyltransferase converts LPA into phosphatidic acid (PA or 1,2-diacyl-sn-glycerol 3-phosphate) by esterifying an acyl-group to the sn-2 position of the glycerol backbone. PA is then transferred to the inner mitochondrial membrane to continue cardiolipin synthesis. Fourth, magnesium-dependent phosphatidate cytidylyltransferase catalyzes the conversion of PA into CDP-diacylglycerol. Fifth, CDP-diacylglycerol--glycerol-3-phosphate 3-phosphatidyltransferase synthesizes phosphatidylglycerophosphate (PGP). Sixth, phosphatidylglycerophosphatase and protein-tyrosine phosphatase dephosphorylates PGP to form phosphatidylglycerol (PG). Last, cardiolipin synthase catalyzes the synthesis of cardiolipin by transferring a phosphatidyl group from a second CDP-diacylglycerol to PG. It requires a divalent metal cation cofactor.

## References
PMID 15057822, PMID 22673903, PMID 15489334, PMID 15632090